Pathway: Selenocompound metabolism - Francisella philomiragia O#319-067
KEGG pathway fpx00450
Organism: Francisella philomiragia O#319-067 (Prokaryotes > Bacteria > other Gammaproteobacteria > Francisella)
Projected from a reference pathway through KEGG orthologs, so not all of it need apply to this organism.
Class: Metabolism > Metabolism of other amino acids

[Reactions]
* L-Selenocysteine => L-Alanine + Hydrogen selenide. L-Selenocysteine + Reduced acceptor <=> Hydrogen selenide + L-Alanine + Acceptor (R03599, EC 4.4.1.16). Catalysed by cysteine desulfurase / selenocysteine lyase: sufS (KU46_1255).
* L-Selenomethionine => Selenomethionyl-tRNA(Met). ATP + L-Selenomethionine + tRNA(Met) <=> AMP + Diphosphate + Selenomethionyl-tRNA(Met) (R04773, EC 6.1.1.10). Catalysed by methionyl-tRNA synthetase: metG (KU46_988).
* Selenite => Hydrogen selenide. Hydrogen selenide + 3 NADP+ + 3 H2O <=> Selenite + 3 NADPH + 5 H+ (R03596, EC 1.8.1.9). Catalysed by thioredoxin reductase (NADPH): trxB (KU46_1118).
* Methylselenic acid => Methaneselenol. 2 NADPH + 2 H+ + Methylselenic acid <=> 2 NADP+ + 2 H2O + Methaneselenol (R09372, EC 1.8.1.9). Catalysed by thioredoxin reductase (NADPH): trxB.
